Pyrimidine metabolism in Oceanobacillus massiliensis str N diop Ndiop
Subsystem of EMBL GEMs Oceanobacillus massiliensis str N diop Ndiop, a genome-scale metabolic model of Oceanobacillus massiliensis str N diop Ndiop. It holds 5 reactions and 5 genes.
The model file names no subsystems; reactions are grouped by the subsystem or pathway that their identifiers have in BiGG, VMH, KEGG or MetaCyc, so a group may be only a fragment of its pathway.

reaction | equation | compartment | EC | gene rule | PMID
DCMP deaminase | DCMP + H+ + H2O <-> DUMP + Ammonium | cytosol | 3.5.4.12 | WP_010650961.1 | -
Nucleoside-triphosphatase (UTP) | H2O + UTP -> H+ + Phosphate + UDP | cytosol | 3.6.1.5 | WP_010648834.1 | -
Pyrimidine-nucleoside phosphorylase (cytosine) | Cytosine + Alpha-D-Ribose 1-phosphate -> Cytidine + Phosphate | cytosol | 2.4.2.2 | WP_010650767.1 | -
ITP:cytidine 5'-phosphotransferase | Cytidine + ITP -> CMP + H+ + IDP | cytosol | 2.7.1.48 | WP_010650992.1 | -
Uridine kinase (ITP:Uridine) | ITP + Uridine -> H+ + IDP + UMP | cytosol | 2.7.1.48 | WP_010649798.1 or WP_010650992.1 | -

Genes: WP_010650961.1, WP_010650992.1, WP_010648834.1, WP_010650767.1, WP_010649798.1